Propanoate metabolism - Streptococcus anginosus C1051
KEGG pathway sang00640
Organism: Streptococcus anginosus C1051 (Prokaryotes > Bacteria > Bacilli > Streptococcus)
The steps and any description are KEGG's general ones. This genome's genes are matched to them by orthology.
Class: Metabolism > Carbohydrate metabolism

Reactions
* Oxaloacetate + Propanoyl-CoA <=> 2-Methylcitrate. 2-Methylcitrate + CoA <=> Propanoyl-CoA + Oxaloacetate + H2O (R00931, EC 2.3.3.5). Catalysed by 2-methylcitrate synthase: citZ (SAIN_0529).
* (Z)-But-2-ene-1,2,3-tricarboxylate <=> (2S,3R)-3-Hydroxybutane-1,2,3-tricarboxylate. (2S,3R)-3-Hydroxybutane-1,2,3-tricarboxylate <=> (Z)-But-2-ene-1,2,3-tricarboxylate + H2O (R04425, EC 4.2.1.99). Catalysed by aconitate hydratase A / 2-methylisocitrate dehydratase: acnA (SAIN_0528).
* Propanoyl phosphate <=> Propanoyl-CoA. Propanoyl-CoA + Orthophosphate <=> Propanoyl phosphate + CoA (R00921, EC 2.3.1.8). Catalysed by phosphate acetyltransferase: pta (SAIN_1103).
* 2-Oxobutanoate <=> Propanoyl-CoA. 2-Oxobutanoate + CoA <=> Propanoyl-CoA + Formate (R06987, EC 2.3.1.54). Catalysed by formate C-acetyltransferase: pfl (SAIN_0172).
* Enzyme N6-(dihydrolipoyl)lysine => Enzyme N6-(lipoyl)lysine. Enzyme N6-(dihydrolipoyl)lysine + NAD+ <=> Enzyme N6-(lipoyl)lysine + NADH + H+ (R07618, EC 1.8.1.4). Catalysed by dihydrolipoyl dehydrogenase: acoL (SAIN_0948).
* Propanoate <=> Propanoyl phosphate. ATP + Propanoate <=> ADP + Propanoyl phosphate (R01353, EC 2.7.2.1). Catalysed by acetate kinase: ackA (SAIN_0200).
* Acetyl-CoA => Malonyl-CoA. ATP + Acetyl-CoA + HCO3- <=> ADP + Orthophosphate + Malonyl-CoA (R00742, EC 6.4.1.2). Catalysed by acetyl-CoA carboxylase, biotin carboxylase subunit: accC (SAIN_0267); acetyl-CoA carboxylase carboxyl transferase subunit alpha: accA (SAIN_0269); acetyl-CoA carboxylase carboxyl transferase subunit beta: accD (SAIN_0268); acetyl-CoA carboxylase biotin carboxyl carrier protein: accB (SAIN_0265).
* 2-Hydroxybutanoic acid <=> 2-Oxobutanoate. 2-Hydroxybutanoic acid + NAD+ <=> 2-Oxobutanoate + NADH + H+ (R01000, EC 1.1.1.27). Catalysed by L-lactate dehydrogenase: ldh (SAIN_0975), hdhL (SAIN_1190).
* Hydroxyacetone => Propane-1,2-diol. Propane-1,2-diol + NAD+ <=> Hydroxyacetone + NADH + H+ (R10717, EC 1.1.1.6). Catalysed by glycerol dehydrogenase: gldA (SAIN_1220).
* (S)-Lactaldehyde <=> Methylglyoxal. (S)-Lactaldehyde + NAD+ <=> Methylglyoxal + NADH + H+ (R10715, EC 1.1.1.6). Catalysed by glycerol dehydrogenase: gldA.
